Metabolic pathways - Pseudomonas piscis (part 8 of 10)
KEGG pathway ppii01100
Organism: Pseudomonas piscis (Prokaryotes > Bacteria > other Gammaproteobacteria > Pseudomonas)
The steps and any description are KEGG's general ones. This genome's genes are matched to them by orthology.

[Further reactions]
* 2-Phenylacetamide <=> Phenylacetic acid. 2-Phenylacetamide + H2O <=> Phenylacetic acid + Ammonia (R02540, EC 3.5.1.4). Catalysed by amidase: QL104_06930, QL104_13900, QL104_27495, QL104_28930.
* Phenylacetic acid <=> Phenylacetaldehyde. Phenylacetaldehyde + NAD+ + H2O <=> Phenylacetic acid + NADH + H+ (R02536, EC 1.2.1.39). Catalysed by phenylacetaldehyde dehydrogenase: QL104_14680.
* L-Phenylalanine <=> N-Acetyl-L-phenylalanine. Acetyl-CoA + L-Phenylalanine <=> CoA + N-Acetyl-L-phenylalanine (R00693, EC 2.3.1.53). Catalysed by L-phenylalanine/L-methionine N-acetyltransferase: QL104_14075.
* L-Phenylalanine <=> L-Tyrosine. Tetrahydrobiopterin + L-Phenylalanine + Oxygen <=> Dihydrobiopterin + L-Tyrosine + H2O (R01795, EC 1.14.16.1). Catalysed by phenylalanine-4-hydroxylase: phhA (QL104_08390).
* 4-Hydroxyphenylacetaldehyde <=> 4-Hydroxyphenylacetate. 4-Hydroxyphenylacetaldehyde + NAD+ + H2O <=> 4-Hydroxyphenylacetate + NADH + H+ (R02695, EC 1.2.1.39). Catalysed by phenylacetaldehyde dehydrogenase: QL104_14680.
* 4-Hydroxyphenylacetate <=> 3,4-Dihydroxyphenylacetate. 4-Hydroxyphenylacetate + Oxygen + NADH + H+ <=> 3,4-Dihydroxyphenylacetate + NAD+ + H2O (R02698, EC 1.14.14.9). Catalysed by 4-hydroxyphenylacetate 3-monooxygenase: hpaB (QL104_17845); flavin reductase (NADH): hpaC.
* Mandelonitrile <=> Prunasin. Prunasin + H2O <=> Mandelonitrile + D-Glucose (R02558, EC 3.2.1.21). Catalysed by beta-glucosidase: bglX (QL104_06950).
* Prunasin <=> Amygdalin. Prunasin + D-Glucose <=> Amygdalin + H2O (R02985, EC 3.2.1.21). Catalysed by beta-glucosidase: bglX.
* Quercetin <=> Isoquercitrin. Isoquercitrin + H2O <=> Quercetin + beta-D-Glucose (R13065, EC 3.2.1.21). Catalysed by beta-glucosidase: bglX.
* Itaconate <=> Itaconyl-CoA. ATP + Itaconate + CoA <=> ADP + Orthophosphate + Itaconyl-CoA (R02404, EC 6.2.1.5). Catalysed by succinyl-CoA synthetase alpha subunit: sucD; succinyl-CoA synthetase beta subunit: sucC.
* 2-Aminomuconate <=> gamma-Oxalocrotonate. 2-Aminomuconate + H2O <=> gamma-Oxalocrotonate + Ammonia (R03887, EC 3.5.99.5). Catalysed by 2-aminomuconate deaminase: QL104_12005.
* 2-Deoxy-5-keto-D-gluconic acid 6-phosphate <=> 2-Deoxy-5-keto-D-gluconic acid. 2-Deoxy-5-keto-D-gluconic acid + ATP <=> 2-Deoxy-5-keto-D-gluconic acid 6-phosphate + ADP (R05661, EC 2.7.1.92). Catalysed by 5-dehydro-2-deoxygluconokinase: iolC (QL104_17805).
* GTP <=> GMP. GTP + H2O <=> GMP + Diphosphate (R00426, EC 3.6.1.9). Catalysed by nucleoside triphosphate diphosphatase: mazG.
* GTP <=> Guanosine 3'-diphosphate 5'-triphosphate. ATP + GTP <=> AMP + Guanosine 3'-diphosphate 5'-triphosphate (R00429, EC 2.7.6.5). Catalysed by GTP pyrophosphokinase: relA (QL104_23050); GTP diphosphokinase / guanosine-3',5'-bis(diphosphate) 3'-diphosphatase: spoT (QL104_30680).
* Guanosine 3'-diphosphate 5'-triphosphate <=> Guanosine 3',5'-bis(diphosphate). Guanosine 3'-diphosphate 5'-triphosphate + H2O <=> Guanosine 3',5'-bis(diphosphate) + Orthophosphate (R03409, EC 3.6.1.11, 3.6.1.40). Catalysed by exopolyphosphatase / guanosine-5'-triphosphate,3'-diphosphate pyrophosphatase: ppx (QL104_30260).
* Guanosine 3',5'-bis(diphosphate) <=> GDP. Guanosine 3',5'-bis(diphosphate) + H2O <=> GDP + Diphosphate (R00336, EC 3.1.7.2). Catalysed by GTP diphosphokinase / guanosine-3',5'-bis(diphosphate) 3'-diphosphatase: spoT.
* GDP <=> GTP. GTP + Pyruvate <=> GDP + Phosphoenolpyruvate (R00430, EC 2.7.1.40). Catalysed by pyruvate kinase: pyk.
* GTP <=> 3',5'-Cyclic GMP. GTP <=> 3',5'-Cyclic GMP + Diphosphate (R00434, EC 4.6.1.1). Catalysed by adenylate cyclase, class 1: QL104_30405.
* Guanine <=> GMP. GMP + Diphosphate <=> Guanine + 5-Phospho-alpha-D-ribose 1-diphosphate (R01229, EC 2.4.2.22, 2.4.2.8). Catalysed by hypoxanthine phosphoribosyltransferase: QL104_26200; xanthine phosphoribosyltransferase: QL104_30525.
* Xanthine <=> Xanthosine 5'-phosphate. Xanthosine 5'-phosphate + Diphosphate <=> Xanthine + 5-Phospho-alpha-D-ribose 1-diphosphate (R02142, EC 2.4.2.22, 2.4.2.8). Catalysed by hypoxanthine phosphoribosyltransferase: QL104_26200; xanthine phosphoribosyltransferase: QL104_30525.
* Xanthosine 5'-phosphate <=> Xanthosine. Xanthosine 5'-phosphate + H2O <=> Xanthosine + Orthophosphate (R02719, EC 3.1.3.5). Catalysed by 5'-nucleotidase: QL104_22110; 5'/3'-nucleotidase: surE.
* Xanthosine <=> Xanthine. Xanthosine + Orthophosphate <=> Xanthine + alpha-D-Ribose 1-phosphate (R02297, EC 2.4.2.1). Catalysed by purine/pyrimidine-nucleoside phosphorylase: QL104_21750.
* dGTP <=> dGMP. dGTP + H2O <=> dGMP + Diphosphate (R01855, EC 3.6.1.-). Catalysed by XTP/dITP diphosphohydrolase: rdgB (QL104_29560).
* dGTP <=> Deoxyguanosine. dGTP + H2O <=> Deoxyguanosine + Triphosphate (R01856, EC 3.1.5.1). Catalysed by dGTPase: QL104_21920.
* Deoxyguanosine <=> dGMP. dGMP + H2O <=> Deoxyguanosine + Orthophosphate (R01968, EC 3.1.3.5). Catalysed by 5'-nucleotidase: QL104_22110; 5'/3'-nucleotidase: surE.
* GTP <=> dGTP. GTP + Formate <=> dGTP + CO2 + H2O (R11633, EC 1.1.98.6). Catalysed by ribonucleoside-triphosphate reductase (formate): QL104_14460.
* Dihydrofolate <=> Folate. Dihydrofolate + NAD+ <=> Folate + NADH + H+ (R02235, EC 1.5.1.3). Catalysed by dihydrofolate reductase: QL104_29740.
* Folate <=> Tetrahydrofolate. Tetrahydrofolate + 2 NAD+ <=> Folate + 2 NADH + 2 H+ (R00937, EC 1.5.1.3). Catalysed by dihydrofolate reductase: QL104_29740.
* Tetrahydrofolate <=> 10-Formyltetrahydrofolate. 10-Formyltetrahydrofolate + H2O <=> Formate + Tetrahydrofolate (R00944, EC 3.5.1.10). Catalysed by formyltetrahydrofolate deformylase: purU (QL104_24450), purU (QL104_28980).
* Folinic acid <=> 5,10-Methenyltetrahydrofolate. ATP + Folinic acid + H+ <=> ADP + Orthophosphate + 5,10-Methenyltetrahydrofolate (R02301, EC 6.3.3.2). Catalysed by 5-formyltetrahydrofolate cyclo-ligase: QL104_30195.
* Tetrahydrofolate <=> 10-Formyltetrahydrofolate. L-Methionyl-tRNA + 10-Formyltetrahydrofolate <=> Tetrahydrofolate + N-Formylmethionyl-tRNA (R03940, EC 2.1.2.9). Catalysed by methionyl-tRNA formyltransferase: fmt (QL104_00120), QL104_08880.
* Tetrahydrofolate <=> 5,10-Methenyltetrahydrofolate. 5'-Phosphoribosylglycinamide + 5,10-Methenyltetrahydrofolate + H2O <=> 5'-Phosphoribosyl-N-formylglycinamide + Tetrahydrofolate (R04326, EC 2.1.2.2). Catalysed by phosphoribosylglycinamide formyltransferase 1: purN.
* Folate <=> Tetrahydrofolate. Tetrahydrofolate + 2 NADP+ <=> Folate + 2 NADPH + 2 H+ (R00940, EC 1.5.1.3). Catalysed by dihydrofolate reductase: QL104_29740.
* Dihydrofolate <=> Folate. Dihydrofolate + NADP+ <=> Folate + NADPH + H+ (R02236, EC 1.5.1.3). Catalysed by dihydrofolate reductase: QL104_29740.
* L-Methionine <=> Methanethiol. O-Acetyl-L-homoserine + Methanethiol <=> L-Methionine + Acetate (R00651, EC 2.5.1.49). Catalysed by O-acetylhomoserine (thiol)-lyase: QL104_02515.
* Thiosulfate <=> Sulfite. Thiosulfate + Cyanide ion <=> Sulfite + Thiocyanate (R01931, EC 2.8.1.1). Catalysed by thiosulfate/3-mercaptopyruvate sulfurtransferase: rhdA, QL104_29650; thiosulfate sulfurtransferase: glpE (QL104_28610).
* P1,P4-Bis(5'-adenosyl)tetraphosphate <=> ADP. P1,P4-Bis(5'-adenosyl)tetraphosphate + H2O <=> 2 ADP (R00125, EC 3.6.1.41). Catalysed by bis(5'-nucleosyl)-tetraphosphatase (symmetrical): QL104_28605.
* AMP <=> Adenine. AMP + H2O <=> Adenine + D-Ribose 5-phosphate (R00182, EC 3.2.2.4). Catalysed by AMP nucleosidase: amn (QL104_27575); pyrimidine/purine-5'-nucleotide nucleosidase: ppnN (QL104_12905).
* Adenosine <=> Adenine. Adenosine + Orthophosphate <=> Adenine + alpha-D-Ribose 1-phosphate (R01561, EC 2.4.2.1). Catalysed by purine-nucleoside/S-methyl-5'-thioadenosine phosphorylase / adenosine deaminase: QL104_26460, pgeF; purine/pyrimidine-nucleoside phosphorylase: QL104_21750.
* AMP <=> Adenine. AMP + Diphosphate <=> Adenine + 5-Phospho-alpha-D-ribose 1-diphosphate (R00190, EC 2.4.2.7). Catalysed by adenine phosphoribosyltransferase: QL104_10010.
* ATP <=> AMP. ATP + H2O <=> AMP + Diphosphate (R00087, EC 3.6.1.9). Catalysed by nucleoside triphosphate diphosphatase: mazG.
* ATP <=> 3',5'-Cyclic AMP. ATP <=> 3',5'-Cyclic AMP + Diphosphate (R00089, EC 4.6.1.1). Catalysed by adenylate cyclase, class 1: QL104_30405.
* 3',5'-Cyclic AMP <=> AMP. 3',5'-Cyclic AMP + H2O <=> AMP (R00191, EC 3.1.4.53). Catalysed by 3',5'-cyclic-AMP phosphodiesterase: cpdA (QL104_02710).
* dATP <=> dADP. dATP + Pyruvate <=> dADP + Phosphoenolpyruvate (R01138, EC 2.7.1.40). Catalysed by pyruvate kinase: pyk.
* dADP <=> dAMP. ATP + dAMP <=> ADP + dADP (R01547, EC 2.7.4.3). Catalysed by adenylate kinase: adk.
* dAMP <=> Deoxyadenosine. dAMP + H2O <=> Deoxyadenosine + Orthophosphate (R02088, EC 3.1.3.5). Catalysed by 5'-nucleotidase: QL104_22110; 5'/3'-nucleotidase: surE.
* ATP <=> dATP. ATP + Formate <=> dATP + CO2 + H2O (R11634, EC 1.1.98.6). Catalysed by ribonucleoside-triphosphate reductase (formate): QL104_14460.
* Dimethyl sulfone <=> Methanesulfonic acid. Dimethyl sulfone + 2 Reduced FMN + 2 Oxygen <=> Methanesulfonic acid + Formaldehyde + 2 FMN + 2 H2O (R10203, EC 1.14.14.35). Catalysed by dimethylsulfone monooxygenase: sfnG (QL104_14130).
* Methanesulfonic acid <=> Sulfite. Methanesulfonic acid + Reduced FMN + Oxygen <=> FMN + Sulfite + H2O + Formaldehyde (R10206, EC 1.14.14.34, 1.14.14.5). Catalysed by FMN reductase: msuE (QL104_21565), ssuE (QL104_30015); alkanesulfonate monooxygenase: ssuD (QL104_21570), ssuD (QL104_30005).
* L-Methionine <=> Methanethiol. L-Methionine + H2O <=> Methanethiol + Ammonia + 2-Oxobutanoate (R00654, EC 4.4.1.11). Catalysed by methionine-gamma-lyase: QL104_18775.
* L-Methionine <=> L-Methionine S-oxide. L-Methionine + Thioredoxin disulfide + H2O <=> L-Methionine S-oxide + Thioredoxin (R02025, EC 1.8.4.14). Catalysed by L-methionine (R)-S-oxide reductase: QL104_21950.
* Cob(I)yrinate a,c diamide <=> Adenosyl cobyrinate a,c diamide. Cob(I)yrinate a,c diamide + ATP <=> Adenosyl cobyrinate a,c diamide + Triphosphate (R05220, EC 2.5.1.17). Catalysed by cob(I)alamin adenosyltransferase: QL104_24410; cob(I)alamin adenosyltransferase: cobO.
* 1-(5'-Phosphoribosyl)-5-amino-4-imidazolecarboxamide <=> 5-Amino-4-imidazolecarboxyamide. 1-(5'-Phosphoribosyl)-5-amino-4-imidazolecarboxamide + Diphosphate <=> 5-Amino-4-imidazolecarboxyamide + 5-Phospho-alpha-D-ribose 1-diphosphate (R04378, EC 2.4.2.7). Catalysed by adenine phosphoribosyltransferase: QL104_10010.
* Hypoxanthine <=> Adenine. Adenine + H2O <=> Hypoxanthine + Ammonia (R01244, EC 3.5.4.2). Catalysed by adenine deaminase: QL104_03585, add (QL104_24140).
* IMP <=> Hypoxanthine. IMP + Diphosphate <=> Hypoxanthine + 5-Phospho-alpha-D-ribose 1-diphosphate (R01132, EC 2.4.2.8). Catalysed by hypoxanthine phosphoribosyltransferase: QL104_26200.
* Dimethylallyl diphosphate <=> tRNA containing 6-isopentenyladenosine. Dimethylallyl diphosphate + tRNA adenine <=> Diphosphate + tRNA containing 6-isopentenyladenosine (R01122, EC 2.5.1.75). Catalysed by tRNA dimethylallyltransferase: miaA (QL104_02820).
* 3-Methyl-2-oxobutanoic acid <=> L-Valine. L-Valine + Pyruvate <=> 3-Methyl-2-oxobutanoic acid + L-Alanine (R01215, EC 2.6.1.66). Catalysed by alanine-synthesizing transaminase: QL104_21980.
* 3-Methyl-2-oxobutanoic acid <=> L-Valine. L-Valine + H2O + NAD+ <=> 3-Methyl-2-oxobutanoic acid + Ammonia + NADH + H+ (R01434, EC 1.4.1.9). Catalysed by leucine dehydrogenase: QL104_04910.
* 3-Methyl-2-oxobutanoic acid <=> [Dihydrolipoyllysine-residue (2-methylpropanoyl)transferase] S-(2-methylpropanoyl)dihydrolipoyllysine. 3-Methyl-2-oxobutanoic acid + Enzyme N6-(lipoyl)lysine <=> [Dihydrolipoyllysine-residue (2-methylpropanoyl)transferase] S-(2-methylpropanoyl)dihydrolipoyllysine + CO2 (R01701, EC 1.2.4.4). Catalysed by 2-oxoisovalerate dehydrogenase E1 component subunit alpha: QL104_13325; 2-oxoisovalerate dehydrogenase E1 component subunit beta: QL104_13320.
* 2-Oxobutanoate <=> 2-(alpha-Hydroxypropyl)thiamine diphosphate. 2-Oxobutanoate + Thiamin diphosphate <=> 2-(alpha-Hydroxypropyl)thiamine diphosphate + CO2 (R10996, EC 1.2.4.4). Catalysed by 2-oxoisovalerate dehydrogenase E1 component subunit alpha: QL104_13325; 2-oxoisovalerate dehydrogenase E1 component subunit beta: QL104_13320.
* 2-(alpha-Hydroxypropyl)thiamine diphosphate <=> Enzyme N6-(S-propyldihydrolipoyl)lysine. 2-(alpha-Hydroxypropyl)thiamine diphosphate + Enzyme N6-(lipoyl)lysine <=> Enzyme N6-(S-propyldihydrolipoyl)lysine + Thiamin diphosphate (R10997, EC 1.2.4.4). Catalysed by 2-oxoisovalerate dehydrogenase E1 component subunit alpha: QL104_13325; 2-oxoisovalerate dehydrogenase E1 component subunit beta: QL104_13320.
* (S)-3-Methyl-2-oxopentanoic acid <=> L-Isoleucine. L-Isoleucine + NAD+ + H2O <=> (S)-3-Methyl-2-oxopentanoic acid + Ammonia + NADH + H+ (R02196, EC 1.4.1.9). Catalysed by leucine dehydrogenase: QL104_04910.
* (S)-3-Methyl-2-oxopentanoic acid <=> [Dihydrolipoyllysine-residue (2-methylpropanoyl)transferase] S-(2-methylbutanoyl)dihydrolipoyllysine. (S)-3-Methyl-2-oxopentanoic acid + Enzyme N6-(lipoyl)lysine <=> [Dihydrolipoyllysine-residue (2-methylpropanoyl)transferase] S-(2-methylbutanoyl)dihydrolipoyllysine + CO2 (R04225, EC 1.2.4.4). Catalysed by 2-oxoisovalerate dehydrogenase E1 component subunit alpha: QL104_13325; 2-oxoisovalerate dehydrogenase E1 component subunit beta: QL104_13320.
* (S)-2-Methylbutanoyl-CoA <=> [Dihydrolipoyllysine-residue (2-methylpropanoyl)transferase] S-(2-methylbutanoyl)dihydrolipoyllysine. (S)-2-Methylbutanoyl-CoA + Enzyme N6-(dihydrolipoyl)lysine <=> CoA + [Dihydrolipoyllysine-residue (2-methylpropanoyl)transferase] S-(2-methylbutanoyl)dihydrolipoyllysine (R03174, EC 2.3.1.168). Catalysed by 2-oxoisovalerate dehydrogenase E2 component (dihydrolipoyl transacylase): QL104_13315.
* D-Fructose <=> D-Fructose 6-phosphate. ATP + D-Fructose <=> ADP + D-Fructose 6-phosphate (R00760, EC 2.7.1.4). Catalysed by fructokinase: QL104_16170.
* D-Fructose 1-phosphate <=> Glycerone phosphate. D-Fructose 1-phosphate <=> Glycerone phosphate + D-Glyceraldehyde (R02568, EC 4.1.2.13). Catalysed by fructose-bisphosphate aldolase, class II: fba.
* D-Fructose 1-phosphate <=> D-Fructose 1,6-bisphosphate. ATP + D-Fructose 1-phosphate <=> ADP + D-Fructose 1,6-bisphosphate (R13203, EC 2.7.1.56). Catalysed by 1-phosphofructokinase: pfkB (QL104_04310).
* D-Fructose <=> D-Fructose 1-phosphate. Protein N(pi)-phospho-L-histidine + D-Fructose <=> Protein histidine + D-Fructose 1-phosphate (R03232, EC 2.7.1.202). Catalysed by fructose PTS system EIIBC or EIIC component: QL104_04315.
* beta-D-Glucose <=> beta-D-Glucose 6-phosphate. ATP + beta-D-Glucose <=> ADP + beta-D-Glucose 6-phosphate (R01600, EC 2.7.1.2). Catalysed by glucokinase: QL104_24005.
* CTP <=> CMP. CTP + H2O <=> CMP + Diphosphate (R00515, EC 3.6.1.9, 3.6.1.-). Catalysed by nucleoside triphosphate diphosphatase: mazG; nucleoside triphosphate pyrophosphatase: QL104_04545.
* CMP <=> Cytosine. CMP + H2O <=> Cytosine + D-Ribose 5-phosphate (R00510, EC 3.2.2.10). Catalysed by pyrimidine/purine-5'-nucleotide nucleosidase: ppnN.
* CMP <=> Cytidine. CMP + H2O <=> Cytidine + Orthophosphate (R00511, EC 3.1.3.5). Catalysed by 5'-nucleotidase: QL104_22110; 5'/3'-nucleotidase: surE.
* Uracil <=> Cytosine. Cytosine + H2O <=> Uracil + Ammonia (R00974, EC 3.5.4.1). Catalysed by cytosine/creatinine deaminase: codA (QL104_21030).
* Cytidine <=> Cytosine. Cytidine + Orthophosphate <=> Cytosine + alpha-D-Ribose 1-phosphate (R02296, EC 2.4.2.2). Catalysed by purine/pyrimidine-nucleoside phosphorylase: QL104_21750.
* CDP <=> CMP. ATP + CMP <=> ADP + CDP (R00512, EC 2.7.4.25). Catalysed by CMP/dCMP kinase: cmk (QL104_22360).
* dCTP <=> dUTP. dCTP + H2O <=> dUTP + Ammonia (R02325, EC 3.5.4.13). Catalysed by dCTP deaminase: dcd (QL104_06530).
* dUDP <=> dUMP. ATP + dUMP <=> ADP + dUDP (R02098, EC 2.7.4.9). Catalysed by dTMP kinase: tmk.
* dUTP <=> UTP. UTP + Formate <=> dUTP + CO2 + H2O (R11635, EC 1.1.98.6). Catalysed by ribonucleoside-triphosphate reductase (formate): QL104_14460.
* CTP <=> dCTP. CTP + Formate <=> dCTP + CO2 + H2O (R11636, EC 1.1.98.6). Catalysed by ribonucleoside-triphosphate reductase (formate): QL104_14460.
* L-Pipecolate <=> Delta1-Piperideine-2-carboxylate. L-Pipecolate + NAD+ <=> Delta1-Piperideine-2-carboxylate + NADH + H+ (R02201, EC 1.5.1.1). Catalysed by 1-piperideine-2-carboxylate/1-pyrroline-2-carboxylate reductase [NAD(P)H]: QL104_12510.
* L-Serine <=> D-Serine (R00589, EC 5.1.1.10). Catalysed by amino-acid racemase: QL104_16905.
* D-Serine <=> Pyruvate. D-Serine <=> Pyruvate + Ammonia (R00221, EC 4.3.1.18). Catalysed by D-serine dehydratase: QL104_19000.
* L-Serine <=> Dehydroalanine. L-Serine <=> Dehydroalanine + H2O (R00590, EC 4.3.1.17). Catalysed by L-serine dehydratase: QL104_04940, QL104_24105, QL104_29145.
* L-Serine <=> 5,10-Methylenetetrahydromethanopterin. L-Serine + 5,6,7,8-Tetrahydromethanopterin <=> 5,10-Methylenetetrahydromethanopterin + Glycine + H2O (R09099, EC 2.1.2.1). Catalysed by glycine hydroxymethyltransferase: QL104_25730, glyA, QL104_29005.
* D-Glycerate <=> 2-Hydroxy-3-oxopropanoate. D-Glycerate + NAD+ <=> 2-Hydroxy-3-oxopropanoate + NADH + H+ (R01745, EC 1.1.1.60). Catalysed by 2-hydroxy-3-oxopropionate reductase: QL104_08845.
* D-Glycerate <=> 2-Hydroxy-3-oxopropanoate. D-Glycerate + NADP+ <=> 2-Hydroxy-3-oxopropanoate + NADPH + H+ (R01747, EC 1.1.1.60). Catalysed by 2-hydroxy-3-oxopropionate reductase: QL104_08845.
* Chitin <=> N-Acetyl-D-glucosamine. Chitin + H2O <=> N-Acetyl-D-glucosamine + Chitin (R01206, EC 3.2.1.14). Catalysed by chitinase: QL104_10990.
* N-Acetyl-D-glucosamine <=> N-Acetyl-alpha-D-glucosamine 1-phosphate. N-Acetyl-D-glucosamine + ATP <=> N-Acetyl-alpha-D-glucosamine 1-phosphate + ADP (R08968, EC 2.7.1.162, 2.7.1.-). Catalysed by N-acetylmuramate 1-kinase: QL104_28575.
* Chitin <=> Chitobiose. Chitin + H2O <=> Chitobiose + Chitin (R02334, EC 3.2.1.14). Catalysed by chitinase: QL104_10990.
* Chitobiose <=> N-Acetyl-D-glucosamine. Chitobiose + H2O <=> 2 N-Acetyl-D-glucosamine (R00022, EC 3.2.1.52). Catalysed by beta-N-acetylhexosaminidase: nagZ (QL104_10295).
* Uroporphyrinogen I <=> Coproporphyrinogen I. Uroporphyrinogen I <=> Coproporphyrinogen I + 4 CO2 (R04972, EC 4.1.1.37). Catalysed by uroporphyrinogen decarboxylase: hemE.
* Protoporphyrin <=> Magnesium protoporphyrin. ATP + Protoporphyrin + Magnesium cation + H2O <=> ADP + Orthophosphate + Magnesium protoporphyrin + 2 H+ (R03877, EC 6.6.1.1). Catalysed by magnesium chelatase subunit I: QL104_19305.
* Heme <=> Heme O. Heme + H2O + trans,trans-Farnesyl diphosphate <=> Heme O + Diphosphate (R07411, EC 2.5.1.141). Catalysed by heme o synthase: cyoE (QL104_00370), cyoE (QL104_15330), cyoE (QL104_25755).
* Heme O <=> Heme A. Heme O + H2O + 2 Acceptor <=> Heme A + 2 Reduced acceptor (R07412, EC 1.17.99.9). Catalysed by heme a synthase: QL104_00365.
* L-Proline <=> 1-Pyrroline-2-carboxylate. L-Proline + NAD+ <=> 1-Pyrroline-2-carboxylate + NADH + H+ (R01246, EC 1.5.1.1). Catalysed by 1-piperideine-2-carboxylate/1-pyrroline-2-carboxylate reductase [NAD(P)H]: QL104_12510.
* L-Proline <=> 1-Pyrroline-2-carboxylate. L-Proline + NADP+ <=> 1-Pyrroline-2-carboxylate + NADPH + H+ (R01249, EC 1.5.1.1). Catalysed by 1-piperideine-2-carboxylate/1-pyrroline-2-carboxylate reductase [NAD(P)H]: QL104_12510.
* Hydroxyproline <=> L-1-Pyrroline-3-hydroxy-5-carboxylate. Hydroxyproline + NAD+ <=> L-1-Pyrroline-3-hydroxy-5-carboxylate + NADH + H+ (R03291, EC 1.5.1.2). Catalysed by pyrroline-5-carboxylate reductase: proC.
* Hydroxyproline <=> L-1-Pyrroline-3-hydroxy-5-carboxylate. Hydroxyproline + NADP+ <=> L-1-Pyrroline-3-hydroxy-5-carboxylate + NADPH + H+ (R03293, EC 1.5.1.2). Catalysed by pyrroline-5-carboxylate reductase: proC.
* L-Proline <=> D-Proline (R01255, EC 5.1.1.4). Catalysed by proline racemase: QL104_12515.
* alpha-D-Ribose 1-phosphate <=> D-Ribose 5-phosphate (R01057, EC 5.4.2.2). Catalysed by phosphoglucomutase: pgm.
* UMP <=> UTP. UTP + H2O <=> UMP + Diphosphate (R00662, EC 3.6.1.9, 3.6.1.-). Catalysed by nucleoside triphosphate diphosphatase: mazG; nucleoside triphosphate pyrophosphatase: QL104_04545; UTP pyrophosphatase: QL104_29230.
* UMP <=> Uridine. UMP + H2O <=> Uridine + Orthophosphate (R00963, EC 3.1.3.5). Catalysed by 5'-nucleotidase: QL104_22110; 5'/3'-nucleotidase: surE.
* UMP <=> Uracil. UMP + Diphosphate <=> Uracil + 5-Phospho-alpha-D-ribose 1-diphosphate (R00966, EC 2.4.2.9). Catalysed by uracil phosphoribosyltransferase: upp (QL104_26205); pyrimidine operon attenuation protein / uracil phosphoribosyltransferase: pyrR (QL104_29495).
* UMP <=> Uracil. UMP + H2O <=> Uracil + D-Ribose 5-phosphate (R12955, EC 3.2.2.10). Catalysed by pyrimidine/purine-5'-nucleotide nucleosidase: ppnN.
* Riboflavin <=> FMN. FMN + H2O <=> Riboflavin + Orthophosphate (R00548, EC 3.1.3.102). Catalysed by FMN hydrolase / 5-amino-6-(5-phospho-D-ribitylamino)uracil phosphatase: QL104_30450.
* Thiamin diphosphate <=> Thiamin monophosphate. Thiamin diphosphate + H2O <=> Thiamin monophosphate + Orthophosphate (R00615, EC 3.6.1.-). Catalysed by ribosome biogenesis GTPase / thiamine phosphate phosphatase: rsgA.
* Thiamin diphosphate <=> Thiamin triphosphate. Thiamin diphosphate + ADP <=> Thiamin triphosphate + AMP (R11319, EC 2.7.4.3). Catalysed by adenylate kinase: adk.
* 1-Phosphatidyl-D-myo-inositol <=> Inositol 1-phosphate. 1-Phosphatidyl-D-myo-inositol + H2O <=> Inositol 1-phosphate + 1,2-Diacyl-sn-glycerol (R03332, EC 3.1.4.3). Catalysed by phospholipase C: QL104_15860, QL104_16500.
* Inositol 1-phosphate <=> myo-Inositol. Inositol 1-phosphate + H2O <=> myo-Inositol + Orthophosphate (R01185, EC 3.1.3.25). Catalysed by myo-inositol-1(or 4)-monophosphatase: suhB.
* myo-Inositol <=> 2,4,6/3,5-Pentahydroxycyclohexanone. myo-Inositol + NAD+ <=> 2,4,6/3,5-Pentahydroxycyclohexanone + NADH + H+ (R01183, EC 1.1.1.18). Catalysed by myo-inositol 2-dehydrogenase / D-chiro-inositol 1-dehydrogenase: QL104_17780.
* 2,4,6/3,5-Pentahydroxycyclohexanone <=> 3D-3,5/4-Trihydroxycyclohexane-1,2-dione. 2,4,6/3,5-Pentahydroxycyclohexanone <=> 3D-3,5/4-Trihydroxycyclohexane-1,2-dione + H2O (R02782, EC 4.2.1.44). Catalysed by inosose dehydratase: iolE (QL104_17800).
* 3D-3,5/4-Trihydroxycyclohexane-1,2-dione <=> 5-Deoxy-D-glucuronate. 3D-3,5/4-Trihydroxycyclohexane-1,2-dione + H2O <=> 5-Deoxy-D-glucuronate (R08603, EC 3.7.1.22). Catalysed by 3D-(3,5/4)-trihydroxycyclohexane-1,2-dione acylhydrolase (decyclizing): iolD (QL104_17785).
* 5-Deoxy-D-glucuronate <=> 2-Deoxy-5-keto-D-gluconic acid (R08503, EC 5.3.1.30). Catalysed by 5-deoxy-glucuronate isomerase: iolB (QL104_17795).
* Menaquinone <=> Menaquinol. Menaquinone + H+ + NADH <=> Menaquinol + NAD+ (R02964, EC 1.6.5.2). Catalysed by NAD(P)H dehydrogenase (quinone): QL104_17220; NAD(P)H dehydrogenase (quinone): wrbA (QL104_23105).
* 4-Hydroxybenzoate <=> 3,4-Dihydroxybenzoate. 4-Hydroxybenzoate + Oxygen + NADPH + H+ <=> 3,4-Dihydroxybenzoate + NADP+ + H2O (R01298, EC 1.14.13.2). Catalysed by p-hydroxybenzoate 3-monooxygenase: pobA (QL104_26360).
* 2-Polyprenyl-6-methoxyphenol <=> 2-Polyprenyl-6-methoxy-1,4-benzoquinone. 2-Polyprenyl-6-methoxyphenol + Oxygen <=> 2-Polyprenyl-6-methoxy-1,4-benzoquinone + H2O (R08773, EC 1.14.13.-). Catalysed by 2-octaprenyl-6-methoxyphenol hydroxylase: ubiH.
* 2-Polyprenyl-6-methoxy-1,4-benzoquinone <=> 2-Polyprenyl-3-methyl-6-methoxy-1,4-benzoquinone. 2-Polyprenyl-6-methoxy-1,4-benzoquinone + S-Adenosyl-L-methionine <=> 2-Polyprenyl-3-methyl-6-methoxy-1,4-benzoquinone + S-Adenosyl-L-homocysteine (R08774). Catalysed by demethylmenaquinone methyltransferase / 2-methoxy-6-polyprenyl-1,4-benzoquinol methylase: ubiE.
* 2-Polyprenyl-3-methyl-6-methoxy-1,4-benzoquinone <=> 2-Polyprenyl-3-methyl-5-hydroxy-6-methoxy-1,4-benzoquinone. 2-Polyprenyl-3-methyl-6-methoxy-1,4-benzoquinone + Reduced acceptor + Oxygen <=> 2-Polyprenyl-3-methyl-5-hydroxy-6-methoxy-1,4-benzoquinone + Acceptor + H2O (R08775, EC 1.14.13.-). Catalysed by 3-demethoxyubiquinol 3-hydroxylase: coq7.
* Links Ubiquinol and Ubiquinone. 2 Ubiquinol + Oxygen + 4 H+ <=> 2 Ubiquinone + 2 H2O + 4 H+ (R11325, EC 7.1.1.7). Catalysed by cytochrome bd ubiquinol oxidase subunit I: QL104_19655, QL104_27300; cytochrome bd ubiquinol oxidase subunit II: cydB (QL104_19660), cydB (QL104_27295).
* Links Ubiquinol and Ubiquinone. 2 Ubiquinol + Oxygen + 8 H+ <=> 2 Ubiquinone + 2 H2O + 8 H+ (R11335, EC 7.1.1.3). Catalysed by cytochrome o ubiquinol oxidase subunit II: cyoA (QL104_15310), cyoA (QL104_25775); cytochrome o ubiquinol oxidase subunit I: cyoB (QL104_15315), cyoB (QL104_25770).
* Carboxynorspermidine <=> Norspermidine. Carboxynorspermidine <=> Norspermidine + CO2 (R09082, EC 4.1.1.96). Catalysed by carboxynorspermidine decarboxylase: nspC (QL104_18825).
* meso-2,6-Diaminoheptanedioate <=> UDP-N-acetylmuramoyl-L-alanyl-gamma-D-glutamyl-meso-2,6-diaminopimelate. ATP + UDP-N-acetylmuramoyl-L-alanyl-D-glutamate + meso-2,6-Diaminoheptanedioate <=> ADP + Orthophosphate + UDP-N-acetylmuramoyl-L-alanyl-gamma-D-glutamyl-meso-2,6-diaminopimelate (R02788, EC 6.3.2.13). Catalysed by UDP-N-acetylmuramoyl-L-alanyl-D-glutamate--2,6-diaminopimelate ligase: QL104_25915.
* UDP-N-acetylmuramoyl-L-alanyl-gamma-D-glutamyl-meso-2,6-diaminopimelate <=> UDP-N-acetylmuramoyl-L-alanyl-D-glutamyl-6-carboxy-L-lysyl-D-alanyl-D-alanine. ATP + UDP-N-acetylmuramoyl-L-alanyl-gamma-D-glutamyl-meso-2,6-diaminopimelate + D-Alanyl-D-alanine <=> ADP + Orthophosphate + UDP-N-acetylmuramoyl-L-alanyl-D-glutamyl-6-carboxy-L-lysyl-D-alanyl-D-alanine (R04617, EC 6.3.2.10). Catalysed by UDP-N-acetylmuramoyl-tripeptide--D-alanyl-D-alanine ligase: murF (QL104_25910).
* UDP-N-acetylmuramoyl-L-alanyl-D-glutamyl-6-carboxy-L-lysyl-D-alanyl-D-alanine <=> Undecaprenyl-diphospho-N-acetylmuramoyl-L-alanyl-D-glutamyl-meso-2,6-diaminopimeloyl-D-alanyl-D-alanine. UDP-N-acetylmuramoyl-L-alanyl-D-glutamyl-6-carboxy-L-lysyl-D-alanyl-D-alanine + di-trans,poly-cis-Undecaprenyl phosphate <=> UMP + Undecaprenyl-diphospho-N-acetylmuramoyl-L-alanyl-D-glutamyl-meso-2,6-diaminopimeloyl-D-alanyl-D-alanine (R05630, EC 2.7.8.13). Catalysed by phospho-N-acetylmuramoyl-pentapeptide-transferase: mraY (QL104_25905).
* Undecaprenyl-diphospho-N-acetylmuramoyl-L-alanyl-D-glutamyl-meso-2,6-diaminopimeloyl-D-alanyl-D-alanine <=> Undecaprenyl-diphospho-N-acetylmuramoyl-(N-acetylglucosamine)-L-alanyl-D-glutamyl-meso-2,6-diaminopimeloyl-D-alanyl-D-alanine. Undecaprenyl-diphospho-N-acetylmuramoyl-L-alanyl-D-glutamyl-meso-2,6-diaminopimeloyl-D-alanyl-D-alanine + UDP-N-acetyl-alpha-D-glucosamine <=> Undecaprenyl-diphospho-N-acetylmuramoyl-(N-acetylglucosamine)-L-alanyl-D-glutamyl-meso-2,6-diaminopimeloyl-D-alanyl-D-alanine + UDP (R05032, EC 2.4.1.227). Catalysed by UDP-N-acetylglucosamine--N-acetylmuramyl-(pentapeptide) pyrophosphoryl-undecaprenol N-acetylglucosamine transferase: murG (QL104_25890).
* UDP-glucose <=> D-Glucose 1-phosphate. UDP-glucose + H2O <=> UMP + D-Glucose 1-phosphate (R00287, EC 3.6.1.9). Catalysed by nucleoside triphosphate diphosphatase: mazG.
* alpha,alpha'-Trehalose 6-phosphate <=> D-Glucose. H2O + alpha,alpha'-Trehalose 6-phosphate <=> D-Glucose + D-Glucose 6-phosphate (R00837, EC 3.2.1.93). Catalysed by trehalose-6-phosphate hydrolase: treC (QL104_25180).
* Cellobiose <=> D-Glucose. Cellobiose + H2O <=> 2 D-Glucose (R00306, EC 3.2.1.21). Catalysed by beta-glucosidase: bglX.
* Cellodextrin <=> Cellobiose. Cellodextrin + (n-2) H2O <=> (n-2) D-Glucose + Cellobiose (R02887, EC 3.2.1.21). Catalysed by beta-glucosidase: bglX.
* beta-D-Glucoside <=> D-Glucose. beta-D-Glucoside + H2O <=> D-Glucose + ROH (R03527, EC 3.2.1.21). Catalysed by beta-glucosidase: bglX.
* D-Glucuronolactone <=> D-Glucarate. D-Glucuronolactone + NAD+ + 2 H2O <=> D-Glucarate + NADH + H+ (R02957, EC 1.2.1.3). Catalysed by aldehyde dehydrogenase (NAD+): QL104_26390.
* L-Lyxonate <=> 2-Dehydro-3-deoxy-L-arabinonate. L-Lyxonate <=> 2-Dehydro-3-deoxy-L-arabinonate + H2O (R12761, EC 4.2.1.176). Catalysed by L-lyxonate dehydratase: QL104_07995.
* O-Succinyl-L-homoserine <=> L-Homocysteine. O-Succinyl-L-homoserine + Hydrogen sulfide <=> L-Homocysteine + Succinate (R01288, EC 2.5.1.-). Catalysed by O-succinylhomoserine sulfhydrylase: QL104_10925.
* Toluate <=> cis-1,2-Dihydroxy-4-methylcyclohexa-3,5-diene-1-carboxylate. Toluate + Oxygen + NADPH + H+ <=> cis-1,2-Dihydroxy-4-methylcyclohexa-3,5-diene-1-carboxylate + NADP+ (R05291, EC 1.14.12.-). Catalysed by benzoate/toluate 1,2-dioxygenase subunit alpha: benA; benzoate/toluate 1,2-dioxygenase subunit beta: benB; benzoate/toluate 1,2-dioxygenase reductase component: benC.
* cis-1,2-Dihydroxy-4-methylcyclohexa-3,5-diene-1-carboxylate <=> 4-Methylcatechol. cis-1,2-Dihydroxy-4-methylcyclohexa-3,5-diene-1-carboxylate + NADP+ <=> 4-Methylcatechol + CO2 + NADPH + H+ (R05293, EC 1.3.1.67). Catalysed by dihydroxycyclohexadiene carboxylate dehydrogenase: QL104_20245.
* Indole-3-acetaldehyde <=> Indole-3-acetate. Indole-3-acetaldehyde + NAD+ + H2O <=> Indole-3-acetate + NADH + H+ (R02678, EC 1.2.1.3). Catalysed by aldehyde dehydrogenase (NAD+): QL104_26390.
* (Indol-3-yl)acetamide <=> Indole-3-acetate. (Indol-3-yl)acetamide + H2O <=> Indole-3-acetate + Ammonia (R03096, EC 3.5.1.4). Catalysed by amidase: QL104_06930, QL104_13900, QL104_27495, QL104_28930.
